One subsystem of KBase model GCF_000253175.1, a genome-scale metabolic model of Yersinia enterocolitica subsp. palearctica Y11: 10 reactions and 9 genes.
The model file names no subsystems; reactions are grouped by the subsystem or pathway that their identifiers have in BiGG, VMH, KEGG or MetaCyc, so a group may be only a fragment of its pathway.

1. maltose glucohydrolase, EC 3.2.1.20
   H2O + Maltose → 2 D-Glucose  (cytosol)
   Genes: malZ [Y11_RS09865]

2. Amylomaltase (maltotetraose), EC 2.4.1.25, 2.4.1.8, 3.2.1.20
   Maltose + Maltotetraose ⇌ D-Glucose + Maltopentaose  (cytosol)
   Genes: malQ [Y11_RS15105]

3. Amylomaltase (maltopentaose), EC 2.4.1.25, 2.4.1.8, 3.2.1.20
   Maltose + Maltopentaose ⇌ D-Glucose + Maltohexaose  (cytosol)
   Genes: malQ [Y11_RS15105]

4. alpha,alpha-Trehalose-6-phosphate phosphoglucohydrolase, EC 3.2.1.122, 3.2.1.93
   H2O + Trehalose 6-phosphate ⇌ D-Glucose + D-glucose-6-phosphate  (cytosol)
   Genes: treC [Y11_RS12555]

5. Amylomaltase (maltotriose), EC 2.4.1.25, 2.4.1.8, 3.2.1.20
   Maltose + Amylotriose ⇌ D-Glucose + Maltotetraose  (cytosol)
   Genes: malQ [Y11_RS15105]

6. Sucrose 6-phosphate fructohydrolase, EC 3.2.1.26
   H2O + 6-Phosphosucrose ⇌ D-glucose-6-phosphate + D-Fructose  (cytosol)
   Genes: Y11_RS17990

7. ATP:alpha-D-glucose-1-phosphate adenylyltransferase, EC 2.7.7.27
   ATP + Glucose-1-phosphate ⇌ PPi + ADPglucose  (cytosol)
   Genes: glgC [Y11_RS15050] and glgC [Y11_RS06935]

8. cellobiose glucohydrolase, EC 3.2.1.21
   H2O + CELB → 2 beta-D-Glucose  (cytosol)
   Genes: Y11_RS14550 and Y11_RS00775 and Y11_RS20005

9. Maltose-6'-phosphate 6-phosphoglucohydrolase, EC 3.2.1.122
   H2O + maltose-6-phosphate → D-Glucose + D-glucose-6-phosphate  (cytosol)
   Genes: Y11_RS09970

10. cellobiose glucohydrolase, EC 3.2.1.21, 3.2.1.74
   H2O + CELB → 2 D-Glucose  (cytosol)
   Genes: Y11_RS14550 and Y11_RS00775 and Y11_RS20005

Subsystem: Starch and sucrose metabolism